One subsystem of Path2Models BMID000000140767, a genome-scale metabolic model of Methylobacterium radiotolerans (strain ATCC 27329 / DSM 1819 / JCM 2831): 49 reactions and 119 genes.
The model assigns no subsystems; reactions are grouped by the KEGG pathway of their KEGG reaction, so a group may be only a fragment of its pathway. Arrows are two-way because the pipeline did not curate directions.

- H2O + cis-aconitate(3-) <-> isocitrate(3-) in the intracellular. isocitrate hydro-lyase (cis-aconitate-forming) (EC 4.2.1.3), encoded by acnA [Mrad2831_3580].
- H2O + cis-aconitate(3-) <-> citrate in the intracellular. citrate hydro-lyase (cis-aconitate-forming) (EC 4.2.1.3, 4.2.1.4), encoded by acnA [Mrad2831_3580] or MetaCyc_GJB5_3623_MONOMER.
- H2O + acetyl-CoA(4-) + oxaloacetate <-> H(+) + CoA + citrate in the intracellular. acetyl-CoA:oxaloacetate C-acetyltransferase (thioester-hydrolysing) (EC 2.3.3.1, 2.3.3.3, 4.1.3.7), encoded by gltA [Mrad2831_2023] or MRAD2831_RS56070 [Mrad2831_4867] or MRAD2831_RS34710 [Mrad2831_0544] or MRAD2831_RS43295 [Mrad2831_2287] or MRAD2831_RS52480 [Mrad2831_4130] or MetaCyc_GJB5_4925_MONOMER or MetaCyc_GJB5_2042_MONOMER.
- CoA + acetoacetyl-CoA(4-) <-> 2 acetyl-CoA(4-) in the intracellular. Acetyl-CoA:acetyl-CoA C-acetyltransferase (EC 2.3.1.16, 2.3.1.9), encoded by MRAD2831_RS32030 [Mrad2831_0003] or MRAD2831_RS35440 [Mrad2831_0689] or MRAD2831_RS37275 [Mrad2831_1059] or bktB [Mrad2831_4451] or MRAD2831_RS57290 [Mrad2831_5118].
- H2O + acetyl-CoA(4-) + glyoxylate <-> H(+) + CoA + (S)-malate in the intracellular. acetyl-CoA:glyoxylate C-acetyltransferase (thioester-hydrolysing, carboxymethyl-forming) (EC 2.3.3.9, 4.1.3.2), encoded by MRAD2831_RS40480 [Mrad2831_1717] or MetaCyc_GJB5_1735_MONOMER.
- H(+) + NADH(2-) + oxaloacetate <-> NAD(+) + (S)-malate in the intracellular. (S)-malate:NAD+ oxidoreductase (EC 1.1.1.299, 1.1.1.37, 1.1.1.38), encoded by mdh [Mrad2831_0919] or MetaCyc_GJB5_86_MONOMER.
- CoA + ATP + (S)-malate <-> (S)-malyl-CoA + ADP + phosphate in the intracellular. (S)-Malate:CoA ligase (ADP-forming) (EC 6.2.1.9), encoded by sucD [Mrad2831_3665] or MRAD2831_RS50170 [Mrad2831_3666] or MetaCyc_GJB5_3709_MONOMER.
- acetyl-CoA(4-) + glyoxylate <-> (S)-malyl-CoA in the intracellular. (3S)-3-carboxy-3-hydroxypropanoyl-CoA glyoxylate-lyase (acetyl-CoA-forming) (EC 4.1.3.24), encoded by MRAD2831_RS40150 [Mrad2831_1650] or MRAD2831_RS50155 [Mrad2831_3663] or MetaCyc_GJB5_3706_MONOMER.
- H(+) + NADH(2-) + 3-hydroxypyruvate <-> D-glycerate + NAD(+) in the intracellular. D-Glycerate:NAD+ 2-oxidoreductase (EC 1.1.1.26, 1.1.1.29, 1.1.1.79, 1.1.1.81), encoded by MRAD2831_RS50185 [Mrad2831_3669] or MRAD2831_RS32645 [Mrad2831_0126] or MRAD2831_RS47920 [Mrad2831_3212] or MRAD2831_RS47975 [Mrad2831_3223] or MRAD2831_RS59145 [Mrad2831_5498] or MRAD2831_RS45320 [Mrad2831_2688].
- H(+) + 3-hydroxypyruvate + NADPH <-> D-glycerate + NADP(+) in the intracellular. D-Glycerate:NADP+ 2-oxidoreductase (EC 1.1.1.79, 1.1.1.81, 1.1.1.92), encoded by MRAD2831_RS32645 [Mrad2831_0126] or MRAD2831_RS47920 [Mrad2831_3212] or MRAD2831_RS47975 [Mrad2831_3223] or MRAD2831_RS59145 [Mrad2831_5498] or MRAD2831_RS45320 [Mrad2831_2688] or MRAD2831_RS50185 [Mrad2831_3669] or MetaCyc_GJB5_128_MONOMER.
- H(+) + NADH(2-) + 2-hydroxy-3-oxopropanoate <-> D-glycerate + NAD(+) in the intracellular. (R)-Glycerate:NAD+ oxidoreductase (EC 1.1.1.-, 1.1.1.60), encoded by MRAD2831_RS40780 [Mrad2831_1777].
- H(+) + 2-hydroxy-3-oxopropanoate + NADPH <-> D-glycerate + NADP(+) in the intracellular. (R)-Glycerate:NADP+ oxidoreductase (EC 1.1.1.60), encoded by MRAD2831_RS40780 [Mrad2831_1777] or MetaCyc_GJB5_1796_MONOMER or MetaCyc_GJB5_1944_MONOMER.
- H(+) + NADPH + glyoxylate <-> glycolate + NADP(+) in the intracellular. glycolate:NADP+ oxidoreductase (EC 1.1.1.26, 1.1.1.79), encoded by MRAD2831_RS47920 [Mrad2831_3212] or MRAD2831_RS47975 [Mrad2831_3223] or MRAD2831_RS59145 [Mrad2831_5498] or MRAD2831_RS45320 [Mrad2831_2688] or MRAD2831_RS50185 [Mrad2831_3669] or MRAD2831_RS53400 [Mrad2831_4325] or glcF [Mrad2831_4650] or MRAD2831_RS55025 [Mrad2831_4651].
- hydrogen peroxide + glyoxylate <-> glycolate + dioxygen in the intracellular. Glycolate:oxygen 2-oxidoreductase (EC 1.1.3.-, 1.1.3.15), encoded by MRAD2831_RS53400 [Mrad2831_4325] or glcF [Mrad2831_4650] or MRAD2831_RS55025 [Mrad2831_4651] or MRAD2831_RS45320 [Mrad2831_2688] or MRAD2831_RS47920 [Mrad2831_3212] or MRAD2831_RS47975 [Mrad2831_3223] or MRAD2831_RS50185 [Mrad2831_3669] or MRAD2831_RS59145 [Mrad2831_5498].
- H(+) + NADH(2-) + glyoxylate <-> glycolate + NAD(+) in the intracellular. Glycolate:NAD+ oxidoreductase (EC 1.1.1.26, 1.1.1.29, 1.1.1.79), encoded by MRAD2831_RS45320 [Mrad2831_2688] or MRAD2831_RS50185 [Mrad2831_3669] or MRAD2831_RS47920 [Mrad2831_3212] or MRAD2831_RS47975 [Mrad2831_3223] or MRAD2831_RS53400 [Mrad2831_4325] or glcF [Mrad2831_4650] or MRAD2831_RS55025 [Mrad2831_4651] or MRAD2831_RS59145 [Mrad2831_5498].
- H2O + 2-phosphonatoglycolate(3-) <-> glycolate + phosphate in the intracellular. 2-Phosphoglycolate phosphohydrolase (EC 3.1.3.18), encoded by MRAD2831_RS36250 [Mrad2831_0854] or gph [Mrad2831_2701] or MRAD2831_RS51690 [Mrad2831_3973] or gph [Mrad2831_4445] or MetaCyc_GJB5_2734_MONOMER or MetaCyc_GJB5_4500_MONOMER.
- AH2 + glyoxylate <-> glycolate + an oxidized electron acceptor in the intracellular. glycolate:acceptor 2-oxidoreductase (EC 1.1.99.14), encoded by MRAD2831_RS45320 [Mrad2831_2688] or MRAD2831_RS47920 [Mrad2831_3212] or MRAD2831_RS47975 [Mrad2831_3223] or MRAD2831_RS50185 [Mrad2831_3669] or MRAD2831_RS53400 [Mrad2831_4325] or glcF [Mrad2831_4650] or MRAD2831_RS55025 [Mrad2831_4651] or MRAD2831_RS59145 [Mrad2831_5498].
- AH2 + mesaconyl-C1-CoA <-> methylsuccinyl-CoA + an oxidized electron acceptor in the intracellular. methylsuccinyl-CoA:acceptor 2,3-oxidoreductase, encoded by MRAD2831_RS53530 [Mrad2831_4351].
- (S)-ethylmalonyl-CoA <-> methylsuccinyl-CoA in the intracellular. (2R)-ethylmalonyl-CoA CoA-carbonylmutase, encoded by MRAD2831_RS37505 [Mrad2831_1106].
- formate + NAD(+) <-> NADH(2-) + CO(2) in the intracellular. Formate:NAD+ oxidoreductase (EC 1.2.1.2), encoded by MRAD2831_RS37430 [Mrad2831_1090] or fdxH [Mrad2831_1091] or fdnG [Mrad2831_1092] or Mrad2831_1093 or MRAD2831_RS47890 [Mrad2831_3203] or fdh3B [Mrad2831_3204] or MRAD2831_RS47900 [Mrad2831_3205] or MRAD2831_RS56690 [Mrad2831_4996] or MRAD2831_RS56695 [Mrad2831_4997] or fdhF [Mrad2831_4998] or MRAD2831_RS56705 [Mrad2831_4999] or fdhF [Mrad2831_6171] or MetaCyc_GJB5_6244_MONOMER or MetaCyc_GJB5_549_MONOMER or MetaCyc_GJB5_1097_MONOMER or MetaCyc_GJB5_1098_MONOMER or MetaCyc_GJB5_3243_MONOMER or MetaCyc_GJB5_3787_MONOMER or MetaCyc_GJB5_5056_MONOMER or MetaCyc_GJB5_5206_MONOMER or MetaCyc_GJB5_1099_MONOMER.
- H(+) + oxalyl-CoA(5-) <-> CO(2) + formyl-CoA(4-) in the intracellular. oxalyl-CoA carboxy-lyase (formyl-CoA-forming) (EC 4.1.1.8), encoded by oxc [Mrad2831_5585].
- H(+) + oxalate(2-) <-> CO(2) + formate in the intracellular. Oxalate carboxy-lyase (EC 4.1.1.2), encoded by MRAD2831_RS39535 [Mrad2831_1525] or MetaCyc_GJB5_1543_MONOMER.
- CO(2) + crotonoyl-CoA(4-) + NADPH <-> (2S)-ethylmalonyl-CoA + NADP(+) in the intracellular. ethylmalonyl-CoA:NADP+ oxidoreductase (decarboxylating) (EC 1.3.1.85), encoded by ccrA [Mrad2831_1105].
- (2S)-ethylmalonyl-CoA <-> (S)-ethylmalonyl-CoA in the intracellular. (2S)-ethylmalonyl-CoA epimerase (EC 5.1.99.1), encoded by mce [Mrad2831_2043].
- H(+) + acetoacetyl-CoA(4-) + NADPH <-> (R)-3-hydroxybutanoyl-CoA(4-) + NADP(+) in the intracellular. (R)-3-Hydroxybutanoyl-CoA:NADP+ oxidoreductase (EC 1.1.1.36), encoded by phbB [Mrad2831_5119].
- H2O + crotonoyl-CoA(4-) <-> (R)-3-hydroxybutanoyl-CoA(4-) in the intracellular. (3R)-3-Hydroxybutanoyl-CoA hydro-lyase (EC 1.1.1.36, 4.2.1.55), no gene assigned.
- H(+) + NADPH + oxalyl-CoA(5-) <-> CoA + NADP(+) + glyoxylate in the intracellular. Glyoxylate:NADP+ oxidoreductase (CoA-oxalylating) (EC 1.2.1.17), no gene assigned.
- L-serine + glyoxylate <-> glycine + 3-hydroxypyruvate in the intracellular. L-Serine:glyoxylate aminotransferase (EC 2.6.1.45), encoded by MRAD2831_RS50190 [Mrad2831_3670] or bhcA [Mrad2831_6210] or glyA [Mrad2831_3956] or MetaCyc_GJB5_6283_MONOMER.
- (6R)-5,10-methylenetetrahydrofolate + H2O + glycine <-> L-serine + (6S)-5,6,7,8-tetrahydrofolate in the intracellular. 5,10-Methylenetetrahydrofolate:glycine hydroxymethyltransferase (EC 2.1.2.1), encoded by glyA [Mrad2831_3956] or MetaCyc_GJB5_9_MONOMER or MetaCyc_GJB5_4001_MONOMER.
- H2O + 10-formyltetrahydrofolate(2-) <-> H(+) + formate + (6S)-5,6,7,8-tetrahydrofolate in the intracellular. 10-Formyltetrahydrofolate amidohydrolase (EC 3.5.1.10), no gene assigned.
- formamide + H2O <-> NH4(+) + formate in the intracellular. Formamide amidohydrolase (EC 3.5.1.49), encoded by fmdA [Mrad2831_5506] or MetaCyc_GJB5_500_MONOMER or MetaCyc_GJB5_3355_MONOMER or MetaCyc_GJB5_4462_MONOMER or MetaCyc_GJB5_5570_MONOMER.
- formate + L-glutamate <-> N-formyl-L-glutamate(2-) + H2O in the intracellular. N-Formyl-L-glutamate amidohydrolase (EC 3.5.1.68), encoded by MetaCyc_GJB5_43_MONOMER or MetaCyc_GJB5_127_MONOMER.
- H(+) + CO(2) + ferrocytochrome b1 <-> formate + ferricytochrome b1 in the intracellular. Formate:ferricytochrome-b1 oxidoreductase (EC 1.2.2.1), encoded by MetaCyc_GJB5_6244_MONOMER or MetaCyc_GJB5_1097_MONOMER or MetaCyc_GJB5_1098_MONOMER or MetaCyc_GJB5_3243_MONOMER or MetaCyc_GJB5_5056_MONOMER.
- H(+) + L-glutamine zwitterion + ADP + phosphate <-> NH4(+) + ATP + L-glutamate in the intracellular. L-Glutamate:ammonia ligase (ADP-forming) (EC 6.3.1.2), encoded by glnT [Mrad2831_4807] or glnA [Mrad2831_5127] or MRAD2831_RS57345 [Mrad2831_5128] or MRAD2831_RS48980 [Mrad2831_3427] or MRAD2831_RS49505 [Mrad2831_3529] or MetaCyc_GJB5_4865_MONOMER or MetaCyc_GJB5_5185_MONOMER or MetaCyc_GJB5_5186_MONOMER.
- 2-oxoglutarate + glycine <-> glyoxylate + L-glutamate in the intracellular. Glycine:2-oxoglutarate aminotransferase (EC 2.6.1.4, 2.6.1.44), encoded by MRAD2831_RS50190 [Mrad2831_3670] or bhcA [Mrad2831_6210].
- 2 H(+) + 2 reduced ferredoxin + 2-oxoglutarate + L-glutamine zwitterion <-> 2 oxidized ferredoxin + 2 L-glutamate in the intracellular. L-glutamate:ferredoxin oxidoreductase (transaminating) (EC 1.4.7.1), encoded by MetaCyc_GJB5_38_MONOMER or MetaCyc_GJB5_4866_MONOMER or MetaCyc_GJB5_4867_MONOMER or MetaCyc_GJB5_37_MONOMER.
- pyruvate + glyoxylate <-> 4-hydroxy-2-oxoglutarate(2-) in the intracellular. 4-hydroxy-2-oxoglutarate glyoxylate-lyase (pyruvate-forming) (EC 4.1.1.3, 4.1.2.14, 4.1.3.16), encoded by eda [Mrad2831_3429] or MetaCyc_GJB5_3467_MONOMER.
- glyoxylate + propionyl-CoA(4-) <-> (2R,3S)-β-methylmalyl-CoA in the intracellular. L-erythro-3-Methylmalyl-CoA glyoxylate-lyase (propanoyl-CoA-forming) (EC 4.1.3.24), encoded by MRAD2831_RS40150 [Mrad2831_1650] or MRAD2831_RS50155 [Mrad2831_3663].
- H2O + mesaconyl-C1-CoA <-> (2R,3S)-β-methylmalyl-CoA in the intracellular. R05076, encoded by MRAD2831_RS54125 [Mrad2831_4465].
- glycine + (6S)-5,6,7,8-tetrahydrofolate + NAD(+) <-> NADH(2-) + CO(2) + NH4(+) + (6R)-5,10-methylenetetrahydrofolate in the intracellular. glycine synthase (EC 1.4.4.2, 1.8.1.4, 2.1.2.10), encoded by MetaCyc_GJB5_5675_MONOMER.
- H(+) + NADH(2-) + 2-hydroxy-3-oxosuccinate(2-) <-> (2R,3S)-tartrate + NAD(+) in the intracellular. meso-tartrate:NAD+ oxidoreductase (EC 1.1.1.93, 1.3.1.7), encoded by MRAD2831_RS35840 [Mrad2831_0770] or MRAD2831_RS51790 [Mrad2831_3993].
- H(+) + NADH(2-) + 2-hydroxy-3-oxosuccinate(2-) <-> NAD(+) + L-tartrate in the intracellular. R06180 (EC 1.1.1.93), encoded by MRAD2831_RS35840 [Mrad2831_0770] or MRAD2831_RS51790 [Mrad2831_3993].
- H2O + oxaloacetate <-> L-tartrate in the intracellular. (R,R)-tartrate hydro-lyase (oxaloacetate-forming) (EC 4.2.1.32, 4.2.1.81), encoded by MRAD2831_RS61525 [Mrad2831_5985] or MRAD2831_RS61530 [Mrad2831_5986].
- 3-hydroxypyruvate <-> 2-hydroxy-3-oxopropanoate in the intracellular. hydroxypyruvate aldose-ketose-isomerase (EC 5.3.1.22), encoded by otnI [Mrad2831_1133] or MetaCyc_GJB5_1140_MONOMER or MetaCyc_GJB5_3445_MONOMER.
- 2 H2O + dioxygen <-> 2 hydrogen peroxide in the intracellular. hydrogen-peroxide:hydrogen-peroxide oxidoreductase (EC 1.11.1.21, 1.11.1.6), encoded by MRAD2831_RS35150 [Mrad2831_0632] or MRAD2831_RS41325 [Mrad2831_1888] or MRAD2831_RS53820 [Mrad2831_4410] or MetaCyc_GJB5_6168_MONOMER or MetaCyc_GJB5_6169_MONOMER or MetaCyc_GJB5_4888_MONOMER or MetaCyc_GJB5_636_MONOMER or MetaCyc_GJB5_2096_MONOMER.
- 2 H(+) + 3-phospho-D-glycerate + 2-phosphonatoglycolate(3-) <-> D-ribulose 1,5-bisphosphate(4-) + dioxygen in the intracellular. D-Ribulose 1,5-bisphosphate oxygenase (EC 4.1.1.-, 4.1.1.39), encoded by MRAD2831_RS45545 [Mrad2831_2733].
- succinyl-CoA(5-) <-> (R)-methylmalonyl-CoA(5-) in the intracellular. (R)-Methylmalonyl-CoA CoA-carbonylmutase (EC 5.4.99.2), encoded by scpA [Mrad2831_1736] or MRAD2831_RS47550 [Mrad2831_3135].
- (R)-methylmalonyl-CoA(5-) <-> (S)-methylmalonyl-CoA(5-) in the intracellular. Methylmalonyl-CoA epimerase (EC 5.1.99.1), encoded by mce [Mrad2831_2043].
- H(+) + (S)-methylmalonyl-CoA(5-) + ADP + phosphate <-> ATP + bicarbonate + propionyl-CoA(4-) in the intracellular. Propanoyl-CoA:carbon-dioxide ligase (ADP-forming) (EC 6.4.1.3), encoded by MRAD2831_RS45630 [Mrad2831_2750] or MRAD2831_RS46045 [Mrad2831_2835].

Genes: acnA, MetaCyc_GJB5_3623_MONOMER, gltA, MRAD2831_RS56070, MRAD2831_RS34710, MRAD2831_RS43295, MRAD2831_RS52480, MetaCyc_GJB5_4925_MONOMER, MetaCyc_GJB5_2042_MONOMER, mdh, MetaCyc_GJB5_86_MONOMER, MRAD2831_RS32030, MRAD2831_RS35440, MRAD2831_RS37275, bktB, MRAD2831_RS57290, glnT, glnA, MRAD2831_RS57345, MRAD2831_RS48980, MRAD2831_RS49505, MetaCyc_GJB5_4865_MONOMER, MetaCyc_GJB5_5185_MONOMER, MetaCyc_GJB5_5186_MONOMER, MRAD2831_RS50190, bhcA, glyA, MetaCyc_GJB5_6283_MONOMER, MRAD2831_RS50185, MRAD2831_RS32645, MRAD2831_RS47920, MRAD2831_RS47975, MRAD2831_RS59145, MRAD2831_RS45320, MetaCyc_GJB5_9_MONOMER, MetaCyc_GJB5_4001_MONOMER, MetaCyc_GJB5_128_MONOMER, scpA, MRAD2831_RS47550, mce, MRAD2831_RS45630, MRAD2831_RS46045, MRAD2831_RS40480, MetaCyc_GJB5_1735_MONOMER, otnI, MetaCyc_GJB5_1140_MONOMER, MetaCyc_GJB5_3445_MONOMER, eda, MetaCyc_GJB5_3467_MONOMER, fmdA, MetaCyc_GJB5_500_MONOMER, MetaCyc_GJB5_3355_MONOMER, MetaCyc_GJB5_4462_MONOMER, MetaCyc_GJB5_5570_MONOMER, oxc, MRAD2831_RS53400, glcF, MRAD2831_RS55025, MRAD2831_RS39535, MetaCyc_GJB5_1543_MONOMER, MRAD2831_RS37430, fdxH, fdnG, Mrad2831_1093, MRAD2831_RS47890, fdh3B, MRAD2831_RS47900, MRAD2831_RS56690, MRAD2831_RS56695, fdhF, MRAD2831_RS56705, MetaCyc_GJB5_6244_MONOMER, MetaCyc_GJB5_549_MONOMER, MetaCyc_GJB5_1097_MONOMER, MetaCyc_GJB5_1098_MONOMER, MetaCyc_GJB5_3243_MONOMER, MetaCyc_GJB5_3787_MONOMER, MetaCyc_GJB5_5056_MONOMER, MetaCyc_GJB5_5206_MONOMER, MetaCyc_GJB5_1099_MONOMER, MRAD2831_RS40780, MetaCyc_GJB5_1796_MONOMER, MetaCyc_GJB5_1944_MONOMER, MRAD2831_RS40150, MRAD2831_RS50155, MetaCyc_GJB5_3706_MONOMER, sucD, MRAD2831_RS50170, MetaCyc_GJB5_3709_MONOMER, MRAD2831_RS35840, MRAD2831_RS51790, MRAD2831_RS61525, MRAD2831_RS61530, MRAD2831_RS36250, gph, MRAD2831_RS51690, MetaCyc_GJB5_2734_MONOMER, MetaCyc_GJB5_4500_MONOMER, phbB, ccrA, MRAD2831_RS37505, MRAD2831_RS53530, MRAD2831_RS54125, MRAD2831_RS35150, MRAD2831_RS41325, MRAD2831_RS53820, MetaCyc_GJB5_6168_MONOMER, MetaCyc_GJB5_6169_MONOMER, MetaCyc_GJB5_4888_MONOMER, MetaCyc_GJB5_636_MONOMER, MetaCyc_GJB5_2096_MONOMER, MRAD2831_RS45545, MetaCyc_GJB5_43_MONOMER, MetaCyc_GJB5_127_MONOMER, MetaCyc_GJB5_5675_MONOMER, MetaCyc_GJB5_38_MONOMER, MetaCyc_GJB5_4866_MONOMER, MetaCyc_GJB5_4867_MONOMER, MetaCyc_GJB5_37_MONOMER

Subsystem: Glyoxylate and dicarboxylate metabolism